Glycerophospholipid metabolism in an organism or community that the file does not name
Subsystem of bin_41 (msysbio/microbetag), a genome-scale metabolic model of an organism or community that the file does not name. It holds 6 reactions and 5 genes.
The model file names no subsystems; reactions are grouped by the subsystem or pathway that their identifiers have in BiGG, VMH, KEGG or MetaCyc, so a group may be only a fragment of its pathway.

- H2O + Glycerophosphoethanolamine -> H+ + Glycerol-3-phosphate + Aminoethanol in the cytosol. sn-Glycero-3-phosphoethanolamine glycerophosphohydrolase (EC 3.1.4.2, 3.1.4.46), encoded by bin_41.peg.2725 or bin_41.peg.1893.
- NAD + Glycerol-3-phosphate <-> NADH + H+ + Glycerone-phosphate in the cytosol. sn-Glycerol-3-phosphate:NAD+ 2-oxidoreductase (EC 1.1.1.8, 1.1.1.94), encoded by bin_41.peg.2667.
- NADP + Glycerol-3-phosphate <-> NADPH + H+ + Glycerone-phosphate in the cytosol. sn-Glycerol-3-phosphate:NADP+ 2-oxidoreductase (EC 1.1.1.94), encoded by bin_41.peg.2667.
- CTP + Glycerol-3-phosphate <-> PPi + CDPglycerol in the cytosol. CTP:sn-glycerol-3-phosphate cytidylyltransferase (EC 2.7.7.39), no gene assigned.
- Aminoethanol -> NH3 + Acetaldehyde in the cytosol. ethanolamine ammonia-lyase (acetaldehyde-forming) (EC 4.3.1.7), encoded by bin_41.peg.4707 or bin_41.peg.4708.
- Glycerophosphocholine + H2O -> H+ + Glycerol-3-phosphate + Choline in the cytosol. sn-Glycero-3-phosphocholine glycerophosphohydrolase (EC 3.1.4.2, 3.1.4.46), encoded by bin_41.peg.2725 or bin_41.peg.1893.

Genes: bin_41.peg.2667, bin_41.peg.4707, bin_41.peg.4708, bin_41.peg.2725, bin_41.peg.1893